De Novo Triacylglycerol Biosynthesis TG(20:0/i-19:0/i-19:0) (SMP0109422, PW110465)

Organism: Bos taurus
Category: Metabolic

Description
A triglyceride (TG, triacylglycerol, TAG, or triacylglyceride) is an ester derived from glycerol and three fatty acids. Triglycerides are the main constituents of body fat in humans and other animals, as well as vegetable fat. They are also present in the blood to enable the bidirectional transference of adipose fat and blood glucose from the liver, and are a major component of human skin oils (Wikipedia). De novo biosynthesis of triglycerides is also known as the phosphatidic acid pathway, and it is mainly associated with the liver and adipose tissue. All membrane-localized enzymes are coloured dark green in the image. First, dihydroxyacetone phosphate (or glycerone phosphate) from glycolysis is used by the cytosolic enzyme glycerol-3-phosphate dehydrogenase [NAD(+)] to synthesize sn-glycerol 3-phosphate. Second, the mitochondrial outer membrane enzyme glycerol-3-phosphate acyltransferase esterifies an acyl-group to the sn-1 position of sn-glycerol 3-phosphate to form 1-acyl-sn-glycerol 3-phosphate (lysophosphatidic acid or LPA). The next three steps are localized to the endoplasmic reticulum membrane. The enzyme 1-acyl-sn-glycerol-3-phosphate acyltransferase converts LPA into phosphatidic acid (1,2-diacyl-sn-glycerol 3-phosphate) by esterifying an acyl-group to the sn-2 position of the glycerol backbone. Next, magnesium-dependent phosphatidate phosphatase catalyzes the conversion of phosphatidic acid into diacylglycerol. Last, the enzyme diacylglycerol O-acyltransferase synthesizes triacylglycerol from diacylglycerol and a fatty acyl-CoA.

Steps
1. NADH + Dihydroxyacetone phosphate + Hydrogen Ion => NAD + Glycerol 3-phosphate; enzyme: Glycerol-3-phosphate dehydrogenase [NAD(+)], cytoplasmic (GPD1)
2. Eicosanoyl-CoA + Glycerol 3-phosphate => Coenzyme A + LPA(20:0/0:0); enzyme: Dihydroxyacetone phosphate acyltransferase (GNPAT)
3. Transport: LPA(20:0/0:0) [Mitochondrial Outer Membrane] => LPA(20:0/0:0) [Endoplasmic Reticulum Membrane]
4. LPA(20:0/0:0) + Isononadecanoyl-CoA => Coenzyme A + PA(20:0/i-19:0); enzyme: 1-acyl-sn-glycerol-3-phosphate acyltransferase alpha (AGPAT1)
5. PA(20:0/i-19:0) + Water => Phosphate + DG(20:0/i-19:0/0:0); enzyme: Lipin 1 (LPIN1)
6. Isononadecanoyl-CoA + DG(20:0/i-19:0/0:0) => Coenzyme A + TG(20:0/i-19:0/i-19:0); enzyme: Diacylglycerol O-acyltransferase 1 (DGAT1)

Linked pathways
Glycolysis via Dihydroxyacetone phosphate

Proteins
Glycerol-3-phosphate dehydrogenase [NAD(+)], cytoplasmic (GPD1, Q5EA88); Dihydroxyacetone phosphate acyltransferase (GNPAT, A4IF87); Lipin 1 (LPIN1, E1BPE8); Diacylglycerol O-acyltransferase 1 (DGAT1, Q8MK44); 1-acyl-sn-glycerol-3-phosphate acyltransferase alpha (AGPAT1, Q95JH2)

Metabolites
Coenzyme A; DG(20:0/i-19:0/0:0); Dihydroxyacetone phosphate; Eicosanoyl-CoA; Glycerol 3-phosphate; Hydrogen Ion; Isononadecanoyl-CoA; LPA(20:0/0:0); NAD; NADH; PA(20:0/i-19:0); Phosphate; TG(20:0/i-19:0/i-19:0); Water